Cardiolipin Biosynthesis CL(a-13:0/i-13:0/a-15:0/i-20:0) (SMP0045627, PW046533)

Organism: Homo sapiens
Category: Disease

Description
Cardiolipin (CL) is an important component of the inner mitochondrial membrane where it constitutes about 20% of the total lipid composition. It is essential for the optimal function of numerous enzymes that are involved in mitochondrial energy metabolism. (Wikipedia) Cardiolipin biosynthesis occurs mainly in the mitochondria, but there also exists an alternative synthesis route for CDP-diacylglycerol that takes place in the endoplasmic reticulum. This second route may supplement this pathway. All membrane-localized enzymes are coloured dark green in the image. First, dihydroxyacetone phosphate (or glycerone phosphate) from glycolysis is used by the cytosolic enzyme glycerol-3-phosphate dehydrogenase [NAD(+)] to synthesize sn-glycerol 3-phosphate. Second, the mitochondrial outer membrane enzyme glycerol-3-phosphate acyltransferase esterifies an acyl-group to the sn-1 position of sn-glycerol 3-phosphate to form 1-acyl-sn-glycerol 3-phosphate (lysophosphatidic acid or LPA). Third, the enzyme 1-acyl-sn-glycerol-3-phosphate acyltransferase converts LPA into phosphatidic acid (PA or 1,2-diacyl-sn-glycerol 3-phosphate) by esterifying an acyl-group to the sn-2 position of the glycerol backbone. PA is then transferred to the inner mitochondrial membrane to continue cardiolipin synthesis. Fourth, magnesium-dependent phosphatidate cytidylyltransferase catalyzes the conversion of PA into CDP-diacylglycerol. Fifth, CDP-diacylglycerol--glycerol-3-phosphate 3-phosphatidyltransferase synthesizes phosphatidylglycerophosphate (PGP). Sixth, phosphatidylglycerophosphatase and protein-tyrosine phosphatase dephosphorylates PGP to form phosphatidylglycerol (PG). Last, cardiolipin synthase catalyzes the synthesis of cardiolipin by transferring a phosphatidyl group from a second CDP-diacylglycerol to PG. It requires a divalent metal cation cofactor. Newly synthesized cardiolipins undergo remodeling, a process carried out by the enzyme tafazzin. A mutated tafazzin gene disrupts this post-synthetic remodeling and causes Barth syndrome (BTHS), an X-linked human disease (PMID: 16973164). BTHS patients seem to lack acyl specificity and consequently, many potential cardiolipin species can exist (PMID: 16226238).

Steps
1. NADH + Dihydroxyacetone phosphate + Hydrogen Ion => NAD + Glycerol 3-phosphate; enzyme: Glycerol-3-phosphate dehydrogenase [NAD(+)], cytoplasmic (GPD1)
2. Anteisotridecanoyl-CoA + Glycerol 3-phosphate => Coenzyme A + LPA(a-13:0/0:0); enzyme: Glycerol-3-phosphate acyltransferase 1, mitochondrial (GPAM)
3. LPA(a-13:0/0:0) + Isotridecanoyl-CoA => Coenzyme A + PA(a-13:0/i-13:0); enzyme: 1-acyl-sn-glycerol-3-phosphate acyltransferase epsilon (AGPAT5)
4. Cytidine triphosphate + PA(a-13:0/i-13:0) => CDP-DG(a-13:0/i-13:0) + Pyrophosphate; enzyme: Phosphatidate cytidylyltransferase 2 (CDS2); EC 2.7.7.41
5. CDP-DG(a-13:0/i-13:0) + Glycerol 3-phosphate => Cytidine monophosphate + PGP(a-13:0/i-13:0); enzyme: CDP-diacylglycerol--glycerol-3-phosphate 3-phosphatidyltransferase, mitochondrial (PGS1); EC 2.7.8.5
6. PGP(a-13:0/i-13:0) + Water => PG(a-13:0/i-13:0) + Phosphate; enzyme: Phosphatidylglycerophosphatase and protein-tyrosine phosphatase 1 (PTPMT1)
7. PG(a-13:0/i-13:0) + CDP-DG(a-15:0/i-20:0) => Cytidine monophosphate + CL(a-13:0/i-13:0/a-15:0/i-20:0); enzyme: Cardiolipin synthase (CRLS1)

Linked pathways
Glycolysis via Dihydroxyacetone phosphate

Proteins
Phosphatidate cytidylyltransferase 2 (CDS2, O95674); Cardiolipin synthase (CRLS1, Q9UJA2); CDP-diacylglycerol--glycerol-3-phosphate 3-phosphatidyltransferase, mitochondrial (PGS1, Q32NB8); Glycerol-3-phosphate acyltransferase 1, mitochondrial (GPAM, Q9HCL2); Glycerol-3-phosphate dehydrogenase [NAD(+)], cytoplasmic (GPD1, P21695); Phosphatidylglycerophosphatase and protein-tyrosine phosphatase 1 (PTPMT1, Q8WUK0); 1-acyl-sn-glycerol-3-phosphate acyltransferase epsilon (AGPAT5, Q9NUQ2)

Metabolites
Anteisotridecanoyl-CoA; CDP-DG(a-13:0/i-13:0); CDP-DG(a-15:0/i-20:0); CL(a-13:0/i-13:0/a-15:0/i-20:0); Coenzyme A; Cytidine monophosphate; Cytidine triphosphate; Dihydroxyacetone phosphate; Glycerol 3-phosphate; Hydrogen Ion; Isotridecanoyl-CoA; LPA(a-13:0/0:0); NAD; NADH; PA(a-13:0/i-13:0); PG(a-13:0/i-13:0); PGP(a-13:0/i-13:0); Phosphate; Pyrophosphate; Water

References
PMID 16678169, PMID 21173190, PMID 22409430, PMID 18238778, PMID 16460752, PMID 24549054, PMID 7772607, PMID 14702039, PMID 17974005